output_orthofinder_from_IAI1 (PaulineGHG/aucomana): oleate biosynthesis IV (anaerobic)
Organism: an organism or community that the file does not name
14 reactions and 6 genes.

1. beta-hydroxydecanoyl thioester dehydrase (RXN-9533)
   a (3R)-3-hydroxydodecanoyl-[acp] => a (2E)-dodec-2-enoyl-[acp] + H2O  (cytosol)
   Genes: UTI89_C1019

2. beta-hydroxydecanoyl thioester dehydrase (RXN-16614)
   a (2E)-dodec-2-enoyl-[acp] => a (3Z)-dodec-3-enoyl-[acp]  (cytosol)
   Genes: UTI89_C1019

3. 3-oxoacyl-[acyl-carrier-protein] synthase I (RXN-16615)
   a (3Z)-dodec-3-enoyl-[acp] + a malonyl-[acp] + H+ => a (5Z)-3-oxo-tetradec-5-enoyl-[acp] + a soluble [acyl-carrier protein] + CO2  (cytosol)
   Genes: (UTI89_C1216) or (UTI89_C2608) or (UTI89_C1221)

4. 3-oxoacyl-[acyl-carrier-protein] reductase (RXN-16616)
   a (5Z)-3-oxo-tetradec-5-enoyl-[acp] + NADPH + H+ => a (3R,5Z)-3-hydroxy-tetradec-5-enoyl-[acp] + NADP+  (cytosol)
   Genes: UTI89_C1218

5. beta-hydroxydecanoyl thioester dehydrase (RXN-16619)
   a (3R,5Z)-3-hydroxy-tetradec-5-enoyl-[acp] => a (2E,5Z)-tetradeca-2,5-dienoyl-[acp] + H2O  (cytosol)
   Genes: UTI89_C1019

6. enoyl-[acyl-carrier-protein] reductase, NADH-dependent (RXN-16620)
   a (2E,5Z)-tetradeca-2,5-dienoyl-[acp] + NADH + H+ => a (5Z)-tetradec-5-enoyl-[acp] + NAD+  (cytosol)
   Genes: UTI89_C1561

7. 3-oxoacyl-[acyl-carrier-protein] synthase I (RXN-16621)
   a (5Z)-tetradec-5-enoyl-[acp] + a malonyl-[acp] + H+ => a (7Z)-3-oxo-hexadec-7-enoyl-[acp] + a soluble [acyl-carrier protein] + CO2  (cytosol)
   Genes: (UTI89_C1216) or (UTI89_C2608) or (UTI89_C1221)

8. 3-oxoacyl-[acyl-carrier-protein] reductase (RXN-16622)
   a (7Z)-3-oxo-hexadec-7-enoyl-[acp] + NADPH + H+ => a (3R,7Z)-3-hydroxy-hexadec-7-enoyl-[acp] + NADP+  (cytosol)
   Genes: UTI89_C1218

9. beta-hydroxydecanoyl thioester dehydrase (RXN-16623)
   a (3R,7Z)-3-hydroxy-hexadec-7-enoyl-[acp] => a (2E,7Z)-hexadeca-2,7-dienoyl-[acp] + H2O  (cytosol)
   Genes: UTI89_C1019

10. enoyl-[acyl-carrier-protein] reductase, NADH-dependent (RXN-16624)
   a (2E,7Z)-hexadeca-2,7-dienoyl-[acp] + NADH + H+ => a (7Z)-hexadec-7-enoyl-[acp] + NAD+  (cytosol)
   Genes: UTI89_C1561

11. 3-oxoacyl-[acyl-carrier-protein] synthase III (RXN-16625)
   a (7Z)-hexadec-7-enoyl-[acp] + a malonyl-[acp] + H+ => a (9Z)-3-oxo-octadec-9-enoyl-[acp] + a soluble [acyl-carrier protein] + CO2  (cytosol)
   Genes: (UTI89_C1216) or (UTI89_C2608) or (UTI89_C1221)

12. 3-oxoacyl-[acyl-carrier-protein] reductase (RXN-16626)
   a (9Z)-3-oxo-octadec-9-enoyl-[acp] + NADPH + H+ => a (3R,9Z)-3-hydroxy-octadec-9-enoyl-[acp] + NADP+  (cytosol)
   Genes: UTI89_C1218

13. beta-hydroxydecanoyl thioester dehydrase (RXN-16627)
   a (3R,9Z)-3-hydroxy-octadec-9-enoyl-[acp] => a (2E,9Z)-octadeca-2,9-dienoyl-[acp] + H2O  (cytosol)
   Genes: UTI89_C1019

14. enoyl-[acyl-carrier-protein] reductase, NADH-dependent (RXN-16628)
   a (2E,9Z)-octadeca-2,9-dienoyl-[acp] + NADH + H+ => an oleoyl-[acp] + NAD+  (cytosol)
   Genes: UTI89_C1561